A KEGG organism pathway
Organism: Xanthomonas cucurbitae (Prokaryotes > Bacteria > other Gammaproteobacteria > Xanthomonas)
Derived from the reference map by orthology, which does not show that the pathway is active here.
Only part of this genome's gene assignments is listed here.

[Reaction sequence 1]
1) Pyruvate => (S)-2-Acetolactate. (S)-2-Acetolactate + CO2 <=> 2 Pyruvate (R00226, EC 2.2.1.6). Catalysed by acetolactate synthase I/II/III large subunit: EBN15_15430; acetolactate synthase II small subunit: EBN15_15435.
2) (S)-2-Acetolactate <=> 3-Hydroxy-3-methyl-2-oxobutanoic acid (R05071, EC 1.1.1.86). Catalysed by ketol-acid reductoisomerase: ilvC (EBN15_15425).
3) 3-Hydroxy-3-methyl-2-oxobutanoic acid => (R)-2,3-Dihydroxy-3-methylbutanoate. (R)-2,3-Dihydroxy-3-methylbutanoate + NADP+ <=> 3-Hydroxy-3-methyl-2-oxobutanoic acid + NADPH + H+ (R04440, EC 1.1.1.86). Catalysed by ketol-acid reductoisomerase: ilvC.
- Alternative to steps 2-3: (S)-2-Acetolactate => (R)-2,3-Dihydroxy-3-methylbutanoate. (R)-2,3-Dihydroxy-3-methylbutanoate + NADP+ <=> (S)-2-Acetolactate + NADPH + H+ (R04439, EC 1.1.1.86). Catalysed by ketol-acid reductoisomerase: ilvC.
4) (R)-2,3-Dihydroxy-3-methylbutanoate => 3-Methyl-2-oxobutanoic acid. (R)-2,3-Dihydroxy-3-methylbutanoate <=> 3-Methyl-2-oxobutanoic acid + H2O (R04441, EC 4.2.1.9). Catalysed by dihydroxy-acid dehydratase: EBN15_01695.
5) 3-Methyl-2-oxobutanoic acid <=> L-Valine. L-Valine + 2-Oxoglutarate <=> 3-Methyl-2-oxobutanoic acid + L-Glutamate (R01214, EC 2.6.1.42). Catalysed by branched-chain amino acid aminotransferase: EBN15_03565.
6) New starting compound: 2-Oxobutanoate => (S)-2-Aceto-2-hydroxybutanoate. Pyruvate + 2-Oxobutanoate <=> (S)-2-Aceto-2-hydroxybutanoate + CO2 (R08648, EC 2.2.1.6). Catalysed by acetolactate synthase I/II/III large subunit: EBN15_15430; acetolactate synthase II small subunit: EBN15_15435.
7) (S)-2-Aceto-2-hydroxybutanoate <=> (R)-3-Hydroxy-3-methyl-2-oxopentanoate (R05069, EC 1.1.1.86). Catalysed by ketol-acid reductoisomerase: ilvC.
8) (R)-3-Hydroxy-3-methyl-2-oxopentanoate => (R)-2,3-Dihydroxy-3-methylpentanoate. (R)-2,3-Dihydroxy-3-methylpentanoate + NADP+ <=> (R)-3-Hydroxy-3-methyl-2-oxopentanoate + NADPH + H+ (R05068, EC 1.1.1.86). Catalysed by ketol-acid reductoisomerase: ilvC.
9) (R)-2,3-Dihydroxy-3-methylpentanoate => (S)-3-Methyl-2-oxopentanoic acid. (R)-2,3-Dihydroxy-3-methylpentanoate <=> (S)-3-Methyl-2-oxopentanoic acid + H2O (R05070, EC 4.2.1.9). Catalysed by dihydroxy-acid dehydratase: EBN15_01695.
10) (S)-3-Methyl-2-oxopentanoic acid <=> L-Isoleucine. L-Isoleucine + 2-Oxoglutarate <=> (S)-3-Methyl-2-oxopentanoic acid + L-Glutamate (R02199, EC 2.6.1.42). Catalysed by branched-chain amino acid aminotransferase: EBN15_03565.

[Reaction sequence 2]
1) Oxaloacetate + Acetyl-CoA => Citrate. Citrate + CoA <=> Acetyl-CoA + H2O + Oxaloacetate (R00351, EC 2.3.3.1, 2.3.3.5). Catalysed by citrate synthase: EBN15_15035; 2-methylcitrate synthase: EBN15_04535.
2) Citrate => Isocitrate. Citrate <=> cis-Aconitate + H2O (R01325, EC 4.2.1.3). Catalysed by aconitate hydratase 2 / 2-methylisocitrate dehydratase: acnB (EBN15_08085); aconitate hydratase A / 2-methylisocitrate dehydratase: acnA (EBN15_08070). Then: Isocitrate <=> cis-Aconitate + H2O (R01900, EC 4.2.1.3). Catalysed by aconitate hydratase 2 / 2-methylisocitrate dehydratase: acnB; aconitate hydratase A / 2-methylisocitrate dehydratase: acnA. Alternatively: Citrate <=> Isocitrate (R01324, EC 4.2.1.3). Catalysed by aconitate hydratase 2 / 2-methylisocitrate dehydratase: acnB; aconitate hydratase A / 2-methylisocitrate dehydratase: acnA.
3) Isocitrate => 2-Oxoglutarate. Isocitrate + NADP+ <=> Oxalosuccinate + NADPH + H+ (R01899, EC 1.1.1.42). Catalysed by isocitrate dehydrogenase: EBN15_17080. Then: Oxalosuccinate <=> 2-Oxoglutarate + CO2 (R00268, EC 1.1.1.42). Catalysed by isocitrate dehydrogenase: EBN15_17080. Alternatively: Isocitrate + NADP+ <=> 2-Oxoglutarate + CO2 + NADPH + H+ (R00267, EC 1.1.1.42). Catalysed by isocitrate dehydrogenase: EBN15_17080. Alternatively: Isocitrate + NAD+ <=> 2-Oxoglutarate + CO2 + NADH + H+ (R00709, EC 1.1.1.41). Catalysed by isocitrate dehydrogenase (NAD+): EBN15_04135.

[Reaction sequence 3]
1) L-Glutamate => N-Acetyl-L-glutamate. Acetyl-CoA + L-Glutamate <=> CoA + N-Acetyl-L-glutamate (R00259, EC 2.3.1.1). Catalysed by bifunctional N-acetylglutamate synthase/kinase: EBN15_10565.
2) N-Acetyl-L-glutamate => N-Acetyl-L-glutamate 5-phosphate. ATP + N-Acetyl-L-glutamate <=> ADP + N-Acetyl-L-glutamate 5-phosphate (R02649, EC 2.7.2.8). Catalysed by bifunctional N-acetylglutamate synthase/kinase: EBN15_10565.
3) N-Acetyl-L-glutamate 5-phosphate => N-Acetyl-L-glutamate 5-semialdehyde. N-Acetyl-L-glutamate 5-semialdehyde + Orthophosphate + NADP+ <=> N-Acetyl-L-glutamate 5-phosphate + NADPH + H+ (R03443, EC 1.2.1.38). Catalysed by N-acetyl-gamma-glutamyl-phosphate reductase: EBN15_10575.
4) N-Acetyl-L-glutamate 5-semialdehyde => N-Acetylornithine. N-Acetylornithine + 2-Oxoglutarate <=> N-Acetyl-L-glutamate 5-semialdehyde + L-Glutamate (R02283, EC 2.6.1.11). Catalysed by acetylornithine/N-succinyldiaminopimelate aminotransferase: EBN15_15280.
5) N-Acetylornithine => L-Ornithine. N-Acetylornithine + H2O <=> Acetate + L-Ornithine (R00669, EC 3.5.1.16). Catalysed by acetylornithine deacetylase: EBN15_10560.

[Reaction sequence 4]
1) 3-Methyl-2-oxobutanoic acid + Acetyl-CoA => alpha-Isopropylmalate. alpha-Isopropylmalate + CoA <=> Acetyl-CoA + 3-Methyl-2-oxobutanoic acid + H2O (R01213, EC 2.3.3.13). Catalysed by 2-isopropylmalate synthase: EBN15_15445.
2) alpha-Isopropylmalate => (2R,3S)-3-Isopropylmalate. alpha-Isopropylmalate <=> 2-Isopropylmaleate + H2O (R03968, EC 4.2.1.33). Catalysed by 3-isopropylmalate/(R)-2-methylmalate dehydratase large subunit: leuC (EBN15_15465); 3-isopropylmalate/(R)-2-methylmalate dehydratase small subunit: leuD (EBN15_15460). Then: (2R,3S)-3-Isopropylmalate <=> 2-Isopropylmaleate + H2O (R04001, EC 4.2.1.33). Catalysed by 3-isopropylmalate/(R)-2-methylmalate dehydratase large subunit: leuC; 3-isopropylmalate/(R)-2-methylmalate dehydratase small subunit: leuD.
3) (2R,3S)-3-Isopropylmalate => 4-Methyl-2-oxopentanoate. (2R,3S)-3-Isopropylmalate + NAD+ <=> (2S)-2-Isopropyl-3-oxosuccinate + NADH + H+ (R04426, EC 1.1.1.85). Catalysed by 3-isopropylmalate dehydrogenase: leuB (EBN15_15455). Then: 4-Methyl-2-oxopentanoate + CO2 <=> (2S)-2-Isopropyl-3-oxosuccinate (R01652). Non-enzymatic.

[Reaction sequence 5 (genes listed for only part of it)]
1) Pyruvate => (R)-2-Methylmalate. Reaction R07399.
2) (R)-2-Methylmalate => 2-Methylmaleate. (R)-2-Methylmalate <=> 2-Methylmaleate + H2O (R03896, EC 4.2.1.35). Catalysed by 3-isopropylmalate/(R)-2-methylmalate dehydratase large subunit: leuC; 3-isopropylmalate/(R)-2-methylmalate dehydratase small subunit: leuD.
3) 2-Methylmaleate => D-erythro-3-Methylmalate. 2-Methylmaleate + H2O <=> D-erythro-3-Methylmalate (R03898, EC 4.2.1.35). Catalysed by 3-isopropylmalate/(R)-2-methylmalate dehydratase large subunit: leuC; 3-isopropylmalate/(R)-2-methylmalate dehydratase small subunit: leuD.
4) D-erythro-3-Methylmalate => 2-Oxobutanoate. 2-Oxobutanoate + CO2 + NADH + H+ <=> D-erythro-3-Methylmalate + NAD+ (R00994, EC 1.1.1.85). Catalysed by 3-isopropylmalate dehydrogenase: leuB.

[Further reactions]
- 4-Phospho-L-aspartate => L-Aspartate 4-semialdehyde. L-Aspartate 4-semialdehyde + Orthophosphate + NADP+ <=> 4-Phospho-L-aspartate + NADPH + H+ (R02291, EC 1.2.1.11). Catalysed by aspartate-semialdehyde dehydrogenase: EBN15_08520.
- 2-Oxoglutarate <=> L-Glutamate. L-Alanine + 2-Oxoglutarate <=> Pyruvate + L-Glutamate (R00258, EC 2.6.1.2). Catalysed by alanine-synthesizing transaminase: EBN15_15665.
- 2-Oxoglutarate => Succinyl-CoA. 2-Oxoglutarate + CoA + NAD+ <=> Succinyl-CoA + CO2 + NADH + H+ (R08549, EC 1.2.1.105). Catalysed by 2-oxoglutarate dehydrogenase E1 component: EBN15_06465; dihydrolipoyl dehydrogenase: lpdA (EBN15_06455), lpdA (EBN15_17340); 2-oxoglutarate dehydrogenase E2 component (dihydrolipoamide succinyltransferase): sucB (EBN15_06460).
- 2-Oxoadipate => Glutaryl-CoA. 2-Oxoadipate + CoA + NAD+ <=> Glutaryl-CoA + CO2 + NADH + H+ (R01933, EC 1.2.1.-). Catalysed by dihydrolipoyl dehydrogenase: lpdA; 2-oxoglutarate dehydrogenase E2 component (dihydrolipoamide succinyltransferase): sucB.
- 2-Oxoadipate <=> L-2-Aminoadipate. L-2-Aminoadipate + 2-Oxoglutarate <=> 2-Oxoadipate + L-Glutamate (R01939, EC 2.6.1.39). Catalysed by 2-aminoadipate transaminase: EBN15_07940.
- Pyruvate => Acetyl-CoA. Pyruvate + CoA + NAD+ <=> Acetyl-CoA + CO2 + NADH + H+ (R00209, EC 1.2.1.104). Catalysed by pyruvate dehydrogenase E1 component: aceE (EBN15_17720); dihydrolipoyl dehydrogenase: lpdA; pyruvate dehydrogenase E2 component (dihydrolipoyllysine-residue acetyltransferase): aceF (EBN15_17350).
- 3-Methyl-2-oxobutanoic acid => 2-Methylpropanoyl-CoA. 3-Methyl-2-oxobutanoic acid + CoA + NAD+ <=> 2-Methylpropanoyl-CoA + CO2 + NADH + H+ (R01210, EC 1.2.1.25). Catalysed by 2-oxoisovalerate dehydrogenase E1 component subunit alpha: pdhA (EBN15_02095); 2-oxoisovalerate dehydrogenase E1 component subunit beta: EBN15_02090; dihydrolipoyl dehydrogenase: lpdA; 2-oxoisovalerate dehydrogenase E2 component (dihydrolipoyl transacylase): EBN15_02080.
- 2-Oxobutanoate <=> (S)-2-Aminobutanoate. (S)-2-Aminobutanoate + 2-Oxoglutarate <=> 2-Oxobutanoate + L-Glutamate (R10991, EC 2.6.1.42). Catalysed by branched-chain amino acid aminotransferase: EBN15_03565.
- (S)-3-Methyl-2-oxopentanoic acid => (S)-2-Methylbutanoyl-CoA. (S)-3-Methyl-2-oxopentanoic acid + CoA + NAD+ <=> (S)-2-Methylbutanoyl-CoA + CO2 + NADH + H+ (R03171, EC 1.2.1.25). Catalysed by 2-oxoisovalerate dehydrogenase E1 component subunit alpha: pdhA; 2-oxoisovalerate dehydrogenase E1 component subunit beta: EBN15_02090; dihydrolipoyl dehydrogenase: lpdA; 2-oxoisovalerate dehydrogenase E2 component (dihydrolipoyl transacylase): EBN15_02080.
- alpha-Isopropylmalate => (2R,3S)-3-Isopropylmalate. (2R,3S)-3-Isopropylmalate <=> alpha-Isopropylmalate (R10170, EC 4.2.1.33). Catalysed by 3-isopropylmalate/(R)-2-methylmalate dehydratase large subunit: leuC; 3-isopropylmalate/(R)-2-methylmalate dehydratase small subunit: leuD.
- (2R,3S)-3-Isopropylmalate => 4-Methyl-2-oxopentanoate. (2R,3S)-3-Isopropylmalate + NAD+ <=> 4-Methyl-2-oxopentanoate + CO2 + NADH + H+ (R10052, EC 1.1.1.85). Catalysed by 3-isopropylmalate dehydrogenase: leuB.
- 4-Methyl-2-oxopentanoate <=> L-Leucine. L-Leucine + 2-Oxoglutarate <=> 4-Methyl-2-oxopentanoate + L-Glutamate (R01090, EC 2.6.1.42). Catalysed by branched-chain amino acid aminotransferase: EBN15_03565.
- 4-Methyl-2-oxopentanoate => 3-Methylbutanoyl-CoA. 4-Methyl-2-oxopentanoate + CoA + NAD+ <=> 3-Methylbutanoyl-CoA + CO2 + NADH + H+ (R01651, EC 1.2.1.25). Catalysed by 2-oxoisovalerate dehydrogenase E1 component subunit alpha: pdhA; 2-oxoisovalerate dehydrogenase E1 component subunit beta: EBN15_02090; dihydrolipoyl dehydrogenase: lpdA; 2-oxoisovalerate dehydrogenase E2 component (dihydrolipoyl transacylase): EBN15_02080.
- L-Alanine <=> Pyruvate. L-Alanine + Glyoxylate <=> Pyruvate + Glycine (R00369, EC 2.6.1.-). Catalysed by 2-aminoadipate transaminase: EBN15_07940.
- 2-(2'-Methylthio)ethylmalic acid <=> 3-(2'-Methylthio)ethylmalic acid (R08620, EC 4.2.1.170). Catalysed by 3-isopropylmalate/(R)-2-methylmalate dehydratase large subunit: leuC.
- Links 2-Oxo-5-methylthiopentanoic acid and Homomethionine. 2-Oxo-5-methylthiopentanoic acid + L-Amino acid <=> Homomethionine + 2-Oxo acid (R08622, EC 2.6.1.-). Catalysed by branched-chain amino acid aminotransferase: EBN15_03565.
- 2-(3'-Methylthio)propylmalic acid <=> 3-(3'-Methylthio)propylmalic acid (R08624, EC 4.2.1.170). Catalysed by 3-isopropylmalate/(R)-2-methylmalate dehydratase large subunit: leuC.
- Links 2-Oxo-6-methylthiohexanoic acid and Dihomomethionine. 2-Oxo-6-methylthiohexanoic acid + L-Amino acid <=> Dihomomethionine + 2-Oxo acid (R08626, EC 2.6.1.-). Catalysed by branched-chain amino acid aminotransferase: EBN15_03565.
- 2-(4'-Methylthio)butylmalic acid <=> 3-(4'-Methylthio)butylmalic acid (R08628, EC 4.2.1.170). Catalysed by 3-isopropylmalate/(R)-2-methylmalate dehydratase large subunit: leuC.
- 2-(5'-Methylthio)pentylmalic acid <=> 3-(5'-Methylthio)pentylmalic acid (R08634, EC 4.2.1.170). Catalysed by 3-isopropylmalate/(R)-2-methylmalate dehydratase large subunit: leuC.
- 2-(6'-Methylthio)hexylmalic acid <=> 3-(6'-Methylthio)hexylmalic acid (R08641, EC 4.2.1.170). Catalysed by 3-isopropylmalate/(R)-2-methylmalate dehydratase large subunit: leuC.
- 2-(7'-Methylthio)heptylmalic acid <=> 3-(7'-Methylthio)heptylmalic acid (R08645, EC 4.2.1.170). Catalysed by 3-isopropylmalate/(R)-2-methylmalate dehydratase large subunit: leuC.

This pathway is 2-Oxocarboxylic acid metabolism - Xanthomonas cucurbitae.
KEGG pathway xcz01210
Class: Pathway map

[Modules complete in this genome]
- Valine/isoleucine biosynthesis, pyruvate => valine / 2-oxobutanoate => isoleucine (M00019)
- Ornithine biosynthesis, glutamate => ornithine (M00028)
- Citrate cycle, first carbon oxidation, oxaloacetate => 2-oxoglutarate (M00010)
- Citrate cycle, second carbon oxidation, 2-oxoglutarate => oxaloacetate (M00011)
- Leucine biosynthesis, 2-oxoisovalerate => 2-oxoisocaproate (M00432)
- Pyruvate oxidation, pyruvate => acetyl-CoA (M00307)
